One subsystem of Path2Models BMID000000141034, a genome-scale metabolic model of Desulfitobacterium hafniense (strain DCB-2 / DSM 10664): 2 reactions and 3 genes.
The model assigns no subsystems; reactions are grouped by the KEGG pathway of their KEGG reaction, so a group may be only a fragment of its pathway. Arrows are two-way because the pipeline did not curate directions.

1. L-tyrosine:2-oxoglutarate aminotransferase, EC 2.6.1.1, 2.6.1.5, 2.6.1.57, 2.6.1.9
   2-oxoglutarate + L-tyrosine zwitterion <=> 3-(4-hydroxyphenyl)pyruvate + L-glutamate  (intracellular)
   Genes: Dhaf_2311 or Dhaf_1493 or MetaCyc_GCV8_3360_MONOMER

2. L-Tyrosine:oxygen oxidoreductase (deaminating), EC 1.4.3.2
   H(+) + H2O + dioxygen + L-tyrosine zwitterion <=> H(+) + NH4(+) + 3-(4-hydroxyphenyl)pyruvate + hydrogen peroxide  (intracellular)
   Genes: Dhaf_1493 or Dhaf_2311

Subsystem: Isoquinoline alkaloid biosynthesis